Alternate Carbon Metabolism in Escherichia coli (genome 562.63882)
Subsystem of BiGGr 562_63882, a genome-scale metabolic model of Escherichia coli (genome 562.63882). It holds 208 reactions and 175 genes.
The model file names no subsystems; reactions are grouped by the subsystem or pathway that their identifiers have in BiGG, VMH, KEGG or MetaCyc, so a group may be only a fragment of its pathway.

1. phosphopentomutase (PPM), EC 5.4.2, 5.4.2.2, 5.4.2.7
   alpha-D-ribose 1-phosphate(2-) <=> D-ribofuranose 5-phosphate(2-)  (cytosol)
   Genes: FNNBMCIH_04639

2. ribose 5-phosphate phosphatase (R5PP)
   H2O + D-ribofuranose 5-phosphate(2-) => phosphate + D-ribofuranose  (cytosol)
   Genes: FNNBMCIH_00852 or FNNBMCIH_02756 or FNNBMCIH_00681 or FNNBMCIH_03933

3. ribokinase (RBK), EC 2.7.1.15
   ATP(4-) + D-ribofuranose => ADP(3-) + hydron + D-ribofuranose 5-phosphate(2-)  (cytosol)
   Genes: FNNBMCIH_03997

4. Propionate kinase (PPAKr), EC 2.7.2.15
   ADP(3-) + propanoyl phosphate(2-) <=> ATP(4-) + propionate  (cytosol)
   Genes: FNNBMCIH_03277

5. xylulokinase (XYLK), EC 2.7.1.17
   ATP(4-) + D-xylulose => ADP(3-) + hydron + D-xylulose 5-phosphate(2-)  (cytosol)
   Genes: FNNBMCIH_03786

6. galactokinase (GALKr), EC 2.7.1.6
   ATP(4-) + alpha-D-galactose <=> ADP(3-) + alpha-D-galactose 1-phosphate(2-) + hydron  (cytosol)
   Genes: FNNBMCIH_00772

7. UDPglucose--hexose-1-phosphate uridylyltransferase (UGLT), EC 2.7.7.12
   alpha-D-galactose 1-phosphate(2-) + UDP-alpha-D-glucose(2-) <=> D-glucopyranose 1-phosphate(2-) + UDP-alpha-D-galactose(2-)  (cytosol)
   Genes: FNNBMCIH_00773

8. phosphoglucomutase (PGMT), EC 5.4.2.2, 5.4.2.5, 5.4.2.8
   D-glucopyranose 1-phosphate(2-) <=> D-glucopyranose 6-phosphate(2-)  (cytosol)
   Genes: FNNBMCIH_02756

9. alpha,alpha-trehalose-phosphate synthase (UDP-forming) (TRE6PS), EC 2.4.1.15
   D-glucopyranose 6-phosphate(2-) + UDP-alpha-D-glucose(2-) => hydron + alpha,alpha-trehalose 6-phosphate(2-) + UDP(3-)  (cytosol)
   Genes: FNNBMCIH_01959

10. Cinnamate dioxygenase (CINNDO), EC 1.14.12.19
   trans-cinnamate + hydron + NADH(2-) + dioxygen => (E)-3-[(5S,6R)-5,6-dihydroxycyclohexa-1,3-dienyl]acrylate + NAD(1-)  (cytosol)
   Genes: FNNBMCIH_02619 and FNNBMCIH_02614 and FNNBMCIH_02616 and FNNBMCIH_02615

11. 2,3-dihydroxycinnamate dehydrogenase (DHCIND), EC 1.3.1.87
   (E)-3-[(5S,6R)-5,6-dihydroxycyclohexa-1,3-dienyl]acrylate + NAD(1-) => trans-caffeate + hydron + NADH(2-)  (cytosol)
   Genes: FNNBMCIH_02618

12. 2,3-dihydroxycinnamate 1,2-dioxygenase (DHCINDO), EC 1.13.11.16
   trans-caffeate + dioxygen => hydron + 2-hydroxy-6-oxonona-2,4,7-trienedioate  (cytosol)
   Genes: FNNBMCIH_00352

13. lacaldehyde reductase (S-propane-1,2-diol forming) (LCARS), EC 1.1.1.77
   hydron + (S)-lactaldehyde + NADH(2-) <=> (S)-propane-1,2-diol + NAD(1-)  (cytosol)
   Genes: FNNBMCIH_02880

14. aldehyde dehydrogenase (butanal, NAD) (ALDD4)
   butanal + H2O + NAD(1-) => butyrate + 2 hydron + NADH(2-)  (cytosol)

15. Acetyl-CoA:butyrate-CoA transferase (BUTCT), EC 2.8.3.8
   acetyl-CoA(4-) + butyrate => acetate + butyryl-CoA(4-)  (cytosol)
   Genes: FNNBMCIH_02275 and FNNBMCIH_02274

16. alcohol dehydrogenase (glycerol) (ALCD19), EC 1.1.1.21, 1.1.1.72
   D-glyceraldehyde + hydron + NADH(2-) <=> glycerol + NAD(1-)  (cytosol)
   Genes: FNNBMCIH_01531 or FNNBMCIH_01286

17. glycerol kinase (GLYK), EC 2.7.1.30
   ATP(4-) + glycerol => ADP(3-) + sn-glycerol 3-phosphate(2-) + hydron  (cytosol)
   Genes: FNNBMCIH_04203

18. glycerol-3-phosphatase (G3PT), EC 3.1.3.2, 3.1.3.21
   sn-glycerol 3-phosphate(2-) + H2O => glycerol + phosphate  (cytosol)
   Genes: FNNBMCIH_00852 or FNNBMCIH_00681

19. Glycerol dehydrogenase (GLYCDx), EC 1.1.1.6
   glycerol + NAD(1-) => dihydroxyacetone + hydron + NADH(2-)  (cytosol)
   Genes: GAP

20. Dihydroxyacetone phosphotransferase (DHAPT), EC 2.7.1.121
   dihydroxyacetone + phosphonatoenolpyruvate => glycerone phosphate(2-) + pyruvate  (cytosol)
   Genes: FNNBMCIH_01240 and FNNBMCIH_01238 and FNNBMCIH_02467 and FNNBMCIH_02466 and FNNBMCIH_01239

21. Rhamnulose-1-phosphate aldolase (RMPA), EC 4.1.2.19
   L-rhamnulose 1-phosphate(2-) <=> glycerone phosphate(2-) + (S)-lactaldehyde  (cytosol)
   Genes: FNNBMCIH_04156

22. Tagatose-bisphosphate aldolase (TGBPA), EC 4.1.2.40
   D-tagatofuranose 1,6-bisphosphate(4-) <=> glycerone phosphate(2-) + glyceraldehyde 3-phosphate(2-)  (cytosol)
   Genes: (FNNBMCIH_03293 and FNNBMCIH_03300) or (FNNBMCIH_02140 and FNNBMCIH_02141)

23. glycerol-3-phosphate dehydrogenase (NADP) (G3PD2), EC 1.1.1.94
   sn-glycerol 3-phosphate(2-) + NADP(3-) <=> glycerone phosphate(2-) + hydron + NADPH(4-)  (cytosol)
   Genes: FNNBMCIH_03835

24. L-fuculose 1-phosphate aldolase (FCLPA), EC 4.1.2.17
   L-fuculose 1-phosphate(2-) <=> glycerone phosphate(2-) + (S)-lactaldehyde  (cytosol)
   Genes: FNNBMCIH_02820 or FNNBMCIH_02881

25. alkaline phosphatase (ALKP), EC 3.1.3, 3.1.3.1, 3.1.3.2
   glycerone phosphate(2-) + H2O => dihydroxyacetone + phosphate  (cytosol)
   Genes: FNNBMCIH_02756

26. lactaldehyde dehydrogenase (LCADi), EC 1.2.1.22
   H2O + (S)-lactaldehyde + NAD(1-) => 2 hydron + (S)-lactate + NADH(2-)  (cytosol)
   Genes: FNNBMCIH_01457

27. sorbitol-6-phosphate dehydrogenase (SBTPD), EC 1.1.1.140
   NAD(1-) + D-glucitol 6-phosphate(2-) <=> beta-D-fructofuranose 6-phosphate(2-) + hydron + NADH(2-)  (cytosol)
   Genes: FNNBMCIH_02772

28. mannose-6-phosphate isomerase (MAN6PI), EC 5.3.1.8
   alpha-D-mannose 6-phosphate(2-) <=> beta-D-fructofuranose 6-phosphate(2-)  (cytosol)
   Genes: FNNBMCIH_01645

29. mannitol-1-phosphate 5-dehydrogenase (M1PD), EC 1.1.1.17
   D-mannitol 1-phosphate(2-) + NAD(1-) <=> beta-D-fructofuranose 6-phosphate(2-) + hydron + NADH(2-)  (cytosol)
   Genes: FNNBMCIH_03819

30. D-fructose 6-phosphate phosphatase (F6PP)
   beta-D-fructofuranose 6-phosphate(2-) + H2O => beta-D-fructofuranose + phosphate  (cytosol)
   Genes: FNNBMCIH_00852 or FNNBMCIH_03933 or FNNBMCIH_02756 or FNNBMCIH_04068

31. xylose isomerase (XYLI2), EC 5.3.1.5
   D-glucopyranose <=> beta-D-fructofuranose  (cytosol)
   Genes: FNNBMCIH_03787

32. hexokinase (D-fructose:ATP) (HEX7), EC 2.7.1.1, 2.7.1.4
   ATP(4-) + beta-D-fructofuranose => ADP(3-) + beta-D-fructofuranose 6-phosphate(2-) + hydron  (cytosol)
   Genes: FNNBMCIH_00397

33. Allulose 6-phosphate epimerase (ALLULPE), EC 5.1.3, 5.1.3.-
   D-psicose 6-phosphate(2-) <=> beta-D-fructofuranose 6-phosphate(2-)  (cytosol)
   Genes: GAP

34. Galactitol-1-phosphate dehydrogenase (GLTPD), EC 1.1.1.251, 1.1.1.
   galactitol 1-phosphate(2-) + NAD(1-) <=> hydron + NADH(2-) + D-tagatopyranose 1-phosphate(2-)  (cytosol)
   Genes: FNNBMCIH_02136

35. tagaturonate reductase (TAGURr), EC 1.1.1.58
   D-altronate + NAD(1-) <=> hydron + NADH(2-) + D-tagaturonate  (cytosol)
   Genes: FNNBMCIH_01580

36. 2-dehydro-L-gulonate reductase (NADH) (2DGULRx)
   2-dehydro-L-idonate + hydron + NADH(2-) => L-idonate + NAD(1-)  (cytosol)
   Genes: FNNBMCIH_03771

37. L-idonate 5-dehydrogenase (IDOND), EC 1.1.1.264, 1.1.1.366
   5-dehydro-D-gluconate + hydron + NADH(2-) <=> L-idonate + NAD(1-)  (cytosol)
   Genes: GAP

38. 2,3-dihydroxyphenylpropionate dehydrogenase (DHPPD), EC 1.3.1.87
   3-(cis-5,6-dihydroxycyclohexa-1,3-dienyl)propanoate + NAD(1-) => 3-(2,3-dihydroxyphenyl)propanoate + hydron + NADH(2-)  (cytosol)
   Genes: FNNBMCIH_02618

39. 2,3-dihydroxypheylpropionate 1,2-dioxygenase (HPPPNDO), EC 1.13.11.16
   3-(2,3-dihydroxyphenyl)propanoate + dioxygen => hydron + 2-hydroxy-6-oxonona-2,4-dienedioate  (cytosol)
   Genes: FNNBMCIH_00352

40. 2,5-diketo-D-gluconate reductase (NADPH) (DKGLCNR2y), EC 1.1.1, 1.1.1.215
   2,5-didehydro-D-gluconate + hydron + NADPH(4-) => 5-dehydro-D-gluconate + NADP(3-)  (cytosol)
   Genes: FNNBMCIH_03771

41. 5-keto-D-gluconate 5-reductase (5DKGR)
   D-gluconate + NAD(1-) <=> 5-dehydro-D-gluconate + hydron + NADH(2-)  (cytosol)
   Genes: FNNBMCIH_02929

42. L-indonate 5-dehydrogenase (NADP) (IDOND2), EC 1.1.1.264
   5-dehydro-D-gluconate + hydron + NADPH(4-) => L-idonate + NADP(3-)  (cytosol)
   Genes: GAP

43. aldehyde dehydrogenase (acetaldehyde, NADP) (ALDD2y), EC 1.2.1.-, 1.2.1.4, 1.2.1.5
   acetaldehyde + H2O + NADP(3-) => acetate + 2 hydron + NADPH(4-)  (cytosol)
   Genes: FNNBMCIH_03809 or FNNBMCIH_03161 or FNNBMCIH_03153 or FNNBMCIH_00513 or FNNBMCIH_04565

44. 2-dehydro-L-gulonate reductase (NADPH) (2DGULRy)
   2-dehydro-L-idonate + hydron + NADPH(4-) => L-idonate + NADP(3-)  (cytosol)
   Genes: FNNBMCIH_03771

45. aldehyde dehydrogenase (propanal, NADP) (ALDD3y)
   H2O + NADP(3-) + propanal => 2 hydron + NADPH(4-) + propionate  (cytosol)
   Genes: FNNBMCIH_03809 or FNNBMCIH_04565 or FNNBMCIH_03161

46. Hydroxypyruvate reductase (NADPH) (HPYRRy), EC 1.1.1, 1.1.1.79, 1.1.1.81
   hydron + 3-hydroxypyruvate + NADPH(4-) => D-glycerate + NADP(3-)  (cytosol)
   Genes: FNNBMCIH_01085 or FNNBMCIH_03771

47. oxepin-CoA hydrolase/ 3-oxo-5,6-dehydrosuberyl-CoA semialdehyde dehydrogenase (NADP+) (OXCOAHDH)
   2-oxepin-2(3H)-ylideneacetyl-CoA(4-) + 2 H2O + NADP(3-) => 3-oxo-5,6-dehydrosuberyl-CoA(5-) + 2 hydron + NADPH(4-)  (cytosol)
   Genes: FNNBMCIH_01433

48. 3-oxo-5,6-dehydrosuberyl-CoA thiolase (OXDHCOAT), EC 2.3.1.223
   3-oxo-5,6-dehydrosuberyl-CoA(5-) + coenzyme A(4-) => 2,3-didehydroadipoyl-CoA(5-) + acetyl-CoA(4-)  (cytosol)
   Genes: GAP

49. 2,3-dehydroadipyl-CoA hydratase (DHACOAH), EC 4.2.1.17
   2,3-didehydroadipoyl-CoA(5-) + H2O <=> (3S)-hydroxyadipyl-CoA(5-)  (cytosol)
   Genes: FNNBMCIH_01438

50. 3-hydroxyadipyl-CoA dehydrogenase (NAD+) (HADPCOADH3), EC 1.1.1.157, 1.1.1.35
   (3S)-hydroxyadipyl-CoA(5-) + NAD(1-) <=> hydron + NADH(2-) + 3-oxoadipyl-CoA(5-)  (cytosol)
   Genes: FNNBMCIH_01440

51. 2,3 dioxo-L-gulonate reductase (DOGULNR), EC 1.1.1.130
   2,3-diketogulonate + hydron + NADH(2-) => 3-dehydro-L-gulonate + NAD(1-)  (cytosol)
   Genes: FNNBMCIH_03797

52. 3-keto-L-gulonate kinase (3KGK), EC 2.7.1.53
   3-dehydro-L-gulonate + ATP(4-) => 3-dehydro-L-gulonate 6-phosphate + ADP(3-) + hydron  (cytosol)
   Genes: GAP

53. 3-keto-L-gulonate 6-phosphate decarboxylase (KG6PDC), EC 4.1.1.85
   3-dehydro-L-gulonate 6-phosphate + hydron => CO2 + L-xylulose 5-phosphate(2-)  (cytosol)
   Genes: GAP

54. L-xylulose 5-phosphate 3-epimerase (X5PL3E), EC 5.-.-.-, 5.1.3.22
   L-xylulose 5-phosphate(2-) => L-ribulose 5-phosphate(2-)  (cytosol)
   Genes: FNNBMCIH_04803

55. L-ribulose-phosphate 4-epimerase (RBP4E), EC 5.1.3.4
   L-ribulose 5-phosphate(2-) <=> D-xylulose 5-phosphate(2-)  (cytosol)
   Genes: FNNBMCIH_00086 or FNNBMCIH_04491 or FNNBMCIH_04804

56. 2,5-diketo-D-gluconate reductase (DKGLCNR1)
   2,5-didehydro-D-gluconate + hydron + NADPH(4-) => 2-dehydro-L-idonate + NADP(3-)  (cytosol)
   Genes: FNNBMCIH_03162

57. 2-Dehydro-L-gulonate reductase to gluconate (NADH) (2DGULRGx)
   2-dehydro-L-idonate + hydron + NADH(2-) => D-gluconate + NAD(1-)  (cytosol)
   Genes: FNNBMCIH_03771

58. ureidoglycolate dehydrogenase (URDGLYCD), EC 1.1.1.154, 1.1.1.350
   NAD(1-) + (-)-ureidoglycolate => hydron + NADH(2-) + oxalurate  (cytosol)
   Genes: FNNBMCIH_00532

59. 3-(3-hydroxy-phenyl)propionate hydroxylase (3HPPPNH), EC 1.14.13.127
   3-(3-hydroxyphenyl)propanoate + hydron + NADH(2-) + dioxygen => 3-(2,3-dihydroxyphenyl)propanoate + H2O + NAD(1-)  (cytosol)
   Genes: FNNBMCIH_00351

60. malate decarboxylating oxidoreductase (decarboxylating) (MALDDH), EC 1.1.1.83
   (R)-malate(2-) + NAD(1-) => CO2 + NADH(2-) + pyruvate  (cytosol)
   Genes: FNNBMCIH_01848

61. Hydroxypyruvate reductase (NADH) (HPYRRx), EC 1.1.1.26, 1.1.1.29, 1.1.1.81
   hydron + 3-hydroxypyruvate + NADH(2-) => D-glycerate + NAD(1-)  (cytosol)
   Genes: FNNBMCIH_01085 or FNNBMCIH_03771

62. L-galactonate oxidoreductase (GALCTLO), EC 1.1.1.
   L-galactonate + NAD(1-) => hydron + NADH(2-) + D-tagaturonate  (cytosol)
   Genes: FNNBMCIH_04614

63. Phenylpropanoate Dioxygenase (PPPNDO), EC 1.14.12.19
   hydron + NADH(2-) + dioxygen + 3-phenylpropionate => 3-(cis-5,6-dihydroxycyclohexa-1,3-dienyl)propanoate + NAD(1-)  (cytosol)
   Genes: FNNBMCIH_02619 and FNNBMCIH_02614 and FNNBMCIH_02616 and FNNBMCIH_02615

64. aldehyde dehydrogenase (phenylacetaldehyde, NAD) (ALDD19xr), EC 1.2.1.39, 1.2.1.5
   H2O + NAD(1-) + phenylacetaldehyde <=> 2 hydron + NADH(2-) + phenylacetate  (cytosol)
   Genes: FNNBMCIH_01431

65. 3-hydroxycinnamate hydroxylase (3HCINNMH), EC 1.14.13.127
   trans-3-coumarate + hydron + NADH(2-) + dioxygen => trans-caffeate + H2O + NAD(1-)  (cytosol)
   Genes: FNNBMCIH_00351

66. 7-?-hydroxysteroid dehydrogenase (CHOLID)
   Cholate c + NAD(1-) => 3alpha,12alpha-dihydroxy-7-oxo-5beta-cholanate + hydron + NADH(2-)  (cytosol)
   Genes: FNNBMCIH_01652

67. Propane-1,2-diol:NADP+ 1-oxidoreductase (PPDOy), EC 1.1.1
   hydron + (R)-lactaldehyde + NADPH(4-) => (R)-propane-1,2-diol + NADP(3-)  (cytosol)
   Genes: FNNBMCIH_00323

68. 1,3-propanediol dehydrogenase (13PPDH2)
   3-hydroxypropanal + hydron + NADPH(4-) <=> propane-1,3-diol + NADP(3-)  (cytosol)
   Genes: FNNBMCIH_03161

69. acrylyl-CoA reductase (PCNO), EC 1.3.1.-, 1.3.1.84
   NADP(3-) + propionyl-CoA(4-) <=> hydron + NADPH(4-) + acryloyl-CoA(4-)  (cytosol)
   Genes: FNNBMCIH_03426

70. Methylmalonyl-CoA decarboxylase (MMCD), EC 4.1.1.41, 4.1.1.9
   hydron + (S)-methylmalonyl-CoA(5-) => CO2 + propionyl-CoA(4-)  (cytosol)
   Genes: FNNBMCIH_03026

71. Propanoyl-CoA: succinate CoA-transferase (PPCSCT), EC 2.8.3.1
   propionyl-CoA(4-) + succinate(2-) => propionate + succinyl-CoA(5-)  (cytosol)
   Genes: FNNBMCIH_03027

72. acetate-CoA ligase (ADP-forming) (ACCOAL), EC 6.2.1.13
   ATP(4-) + coenzyme A(4-) + propionate => ADP(3-) + phosphate + propionyl-CoA(4-)  (cytosol)
   Genes: FNNBMCIH_00337

73. Phosphate acetyltransferase (PTA2), EC 2.3.1.222, 2.3.1.8
   phosphate + propionyl-CoA(4-) => coenzyme A(4-) + propanoyl phosphate(2-)  (cytosol)
   Genes: FNNBMCIH_02354

74. phenylacetate-CoA ligase (PACCOAL), EC 6.2.1.30
   ATP(4-) + coenzyme A(4-) + phenylacetate => adenosine 5'-monophosphate(2-) + phenylacetyl-CoA(4-) + diphosphate(3-)  (cytosol)
   Genes: FNNBMCIH_01445

75. phenylacetyl-CoA thioesterase (PACOAT)
   H2O + phenylacetyl-CoA(4-) => coenzyme A(4-) + hydron + phenylacetate  (cytosol)
   Genes: FNNBMCIH_01441

76. maltose O-acetyltransferase (MALTATr), EC 2.3.1.79
   acetyl-CoA(4-) + maltose <=> 1-O-acetylmaltose + coenzyme A(4-)  (cytosol)
   Genes: FNNBMCIH_00465

77. D-glucose O-acetyltransferase (GLCATr), EC 2.3.1.79
   acetyl-CoA(4-) + D-glucopyranose <=> 6-O-acetyl-beta-D-glucose + coenzyme A(4-)  (cytosol)
   Genes: FNNBMCIH_00465

78. 2-Oxobutanoate formate lyase (OBTFL), EC 2.3.1, 2.3.1.54
   2-oxobutanoate + coenzyme A(4-) => formate + propionyl-CoA(4-)  (cytosol)
   Genes: (FNNBMCIH_00940 and FNNBMCIH_00941 and FNNBMCIH_02669) or (FNNBMCIH_00940 and FNNBMCIH_00941) or (FNNBMCIH_00940 and FNNBMCIH_03276)

79. Formyl-CoA Transferase (FORCT), EC 2.8.3.16
   formyl-CoA(4-) + oxalate(2-) <=> formate + oxalyl-CoA(5-)  (cytosol)
   Genes: FNNBMCIH_02418

80. Oxalyl-CoA decarboxylase (OXCDC), EC 4.1.1.8
   hydron + oxalyl-CoA(5-) => CO2 + formyl-CoA(4-)  (cytosol)
   Genes: FNNBMCIH_02417

81. 2-methylcitrate synthase (MCITS), EC 2.3.3.5
   H2O + oxaloacetate(2-) + propionyl-CoA(4-) => 2-methylcitrate(3-) + coenzyme A(4-) + hydron  (cytosol)
   Genes: FNNBMCIH_00333

82. 2-methylcitrate dehydratase (MCITD), EC 4.2.1.79
   2-methylcitrate(3-) => (Z)-but-2-ene-1,2,3-tricarboxylate + H2O  (cytosol)
   Genes: FNNBMCIH_00335

83. 2-methylisocitrate dehydratase (MICITDr), EC 4.2.1.99
   (Z)-but-2-ene-1,2,3-tricarboxylate + H2O <=> (2S,3R)-3-hydroxybutane-1,2,3-tricarboxylate  (cytosol)
   Genes: FNNBMCIH_00145

84. methylisocitrate lyase (MCITL2), EC 4.1.3.30
   (2S,3R)-3-hydroxybutane-1,2,3-tricarboxylate <=> pyruvate + succinate(2-)  (cytosol)
   Genes: FNNBMCIH_00330

85. 2-keto-3-deoxy-L-rhamnonate aldolase (LKDRA)
   2-dehydro-3-deoxy-L-rhamnonate <=> (S)-lactaldehyde + pyruvate  (cytosol)
   Genes: FNNBMCIH_02300

86. lacaldehyde reductase (S-propane-1,2-diol forming) (LCARSyi)
   hydron + (S)-lactaldehyde + NADPH(4-) => (S)-propane-1,2-diol + NADP(3-)  (cytosol)
   Genes: FNNBMCIH_00323

87. gamma-glutamyl-gamma aminobutyric acid dehydrogenase (GGGABADr), EC 1.2.1.-
   gamma-glutamyl-gamma-aminobutyraldehyde + H2O + NADP(3-) <=> 4-(L-gamma-glutamylamino)butanoate + 2 hydron + NADPH(4-)  (cytosol)
   Genes: GAP

88. gamma-glutamyl-gamma-aminobutyric acid hydrolase (GGGABAH), EC 3.5.1.94
   4-(L-gamma-glutamylamino)butanoate + H2O => gamma-aminobutyric acid + L-glutamate(1-)  (cytosol)
   Genes: FNNBMCIH_01364

89. gamma glutamyl putrescine synthase (GGPTRCS), EC 6.3.1.11
   ATP(4-) + L-glutamate(1-) + 1,4-butanediammonium => ADP(3-) + gamma-L-glutamylputrescinium(1+) + hydron + phosphate  (cytosol)
   Genes: FNNBMCIH_01362

90. gamma glutamyl putrescine oxidase (GGPTRCO)
   gamma-L-glutamylputrescinium(1+) + H2O + dioxygen => gamma-glutamyl-gamma-aminobutyraldehyde + hydrogen peroxide + ammonium  (cytosol)
   Genes: GAP

91. 2,5-diketo-D-gluconate reductase (NADH) (DKGLCNR2x)
   2,5-didehydro-D-gluconate + hydron + NADH(2-) => 5-dehydro-D-gluconate + NAD(1-)  (cytosol)
   Genes: FNNBMCIH_03771

92. 5-dehydro-D-gluconate reductase (5DGLCNR), EC 1.1.1, 1.1.1.69
   5-dehydro-D-gluconate + hydron + NADPH(4-) => D-gluconate + NADP(3-)  (cytosol)
   Genes: GAP

93. Mannonate oxidoreductase (MANAO), EC 1.1.1.57
   D-mannonate + NAD(1-) <=> D-fructofuranuronate + hydron + NADH(2-)  (cytosol)
   Genes: FNNBMCIH_01610 and FNNBMCIH_04591

94. glucuronate isomerase (D-glucuronate) (GUI1), EC 5.3.1.12
   D-glucopyranuronate <=> D-fructofuranuronate  (cytosol)
   Genes: FNNBMCIH_03251

95. 2-Dehydro-L-gulonate reductase to gluconate (NADPH) (2DGULRGy)
   2-dehydro-L-idonate + hydron + NADPH(4-) => D-gluconate + NADP(3-)  (cytosol)
   Genes: FNNBMCIH_03771

96. NADPH-dependent curcumin reductase (CURR)
   curcumin + hydron + NADPH(4-) => dihydrocurcumin + NADP(3-)  (cytosol)
   Genes: FNNBMCIH_01498

97. NADPH-dependent dihydrocurcumin reductase (DHCURR)
   dihydrocurcumin + hydron + NADPH(4-) => NADP(3-) + tetrahydrocurcumin  (cytosol)
   Genes: FNNBMCIH_01498

98. 3-sulfolactaldehyde reductase (3SLAR)
   hydron + NADH(2-) + 3-sulfolactaldehyde(1-) => 3-sulfopropanediol(1-) + NAD(1-)  (cytosol)
   Genes: FNNBMCIH_04809

99. 3-Hydroxypropanal Dehydrogenase (3HPADHi)
   3-hydroxypropanal + H2O + NAD(1-) => 3-hydroxypropionate + 2 hydron + NADH(2-)  (cytosol)
   Genes: GAP

100. myo-Inositol:oxygen oxidoreductase (INOSTO), EC 1.13.99.1
   myo-inositol + dioxygen <=> D-glucopyranuronate + H2O + hydron  (cytosol)
   Genes: FNNBMCIH_03683

101. ring 1,2-phenylacetyl-CoA epoxidase (NADPH) (PACCOAE)
   hydron + NADPH(4-) + dioxygen + phenylacetyl-CoA(4-) => H2O + NADP(3-) + 2-(1,2-epoxy-1,2-dihydrophenyl)acetyl-CoA(4-)  (cytosol)
   Genes: GAP

102. ring 1,2-epoxyphenylacetyl-CoA isomerase (oxepin-CoA forming) (REPHACCOAI)
   2-(1,2-epoxy-1,2-dihydrophenyl)acetyl-CoA(4-) <=> 2-oxepin-2(3H)-ylideneacetyl-CoA(4-)  (cytosol)
   Genes: FNNBMCIH_01439

103. 2-dehydro-3-deoxy-6-phosphogalactonate aldolase (DDPGALA), EC 4.1.2.21, 4.1.2.55
   6-phosphonato-2-dehydro-3-deoxy-D-galactate(3-) <=> glyceraldehyde 3-phosphate(2-) + pyruvate  (cytosol)
   Genes: GAP

104. Glyceraldehyde-3-phosphate phosphatase (GAPP)
   glyceraldehyde 3-phosphate(2-) + H2O => D-glyceraldehyde + phosphate  (cytosol)
   Genes: FNNBMCIH_01775

105. 2-dehydro-3-deoxy-D-arabinonate Aldolase (2DDARAA)
   2-dehydro-3-deoxy-D-arabinonate <=> (Z)-1,2-ethenediol + pyruvate  (cytosol)
   Genes: GAP

106. Methylmalonyl-CoA mutase (MMM)
   succinyl-CoA(5-) => (S)-methylmalonyl-CoA(5-)  (cytosol)
   Genes: FNNBMCIH_03024

107. glucuronate isomerase (D-galacturonate) (GUI2), EC 5.3.1.12
   aldehydo-D-galacturonate <=> D-tagaturonate  (cytosol)
   Genes: FNNBMCIH_03251

108. acetyl-CoA:acetoacetyl-CoA transferase (ACACCT), EC 2.8.3.8, 2.8.3.9
   acetoacetate + acetyl-CoA(4-) => acetoacetyl-CoA(4-) + acetate  (cytosol)
   Genes: (FNNBMCIH_02275 and FNNBMCIH_02274) or FNNBMCIH_01740

109. Acetyl-CoA:hexanoate-CoA transferase (HXCT), EC 2.8.3.8
   acetyl-CoA(4-) + hexanoate => acetate + hexanoyl-CoA(4-)  (cytosol)
   Genes: FNNBMCIH_02275 and FNNBMCIH_02274

110. 2-hydroxy-6-ketonona-2,4-dienedioic acid hydrolase (HKNDDH), EC 3.7.1.14
   H2O + 2-hydroxy-6-oxonona-2,4-dienedioate => hydron + 2-oxopent-4-enoate + succinate(2-)  (cytosol)
   Genes: FNNBMCIH_00353

111. 2-oxopent-4-enoate hydratase (OP4ENH), EC 4.2.1.80
   H2O + 2-oxopent-4-enoate => (S)-4-hydroxy-2-oxopentanoate  (cytosol)
   Genes: FNNBMCIH_00354

112. 4-hydroxy-2-oxopentanoate aldolase (HOPNTAL), EC 4.1.2, 4.1.2.n4, 4.1.3.39
   (S)-4-hydroxy-2-oxopentanoate => acetaldehyde + pyruvate  (cytosol)
   Genes: FNNBMCIH_00356

113. 2-hydroxy-6-ketononotrienedioate hydrolase (HKNTDH_1), EC 3.7.1.14
   H2O + 2-hydroxy-6-oxonona-2,4,7-trienedioate => fumarate(2-) + hydron + 2-oxopent-4-enoate  (cytosol)
   Genes: FNNBMCIH_00353

114. trehalose-6-phosphate hydrolase (TRE6PH), EC 3.2.1.122, 3.2.1.93
   H2O + alpha,alpha-trehalose 6-phosphate(2-) => D-glucopyranose 6-phosphate(2-) + D-glucopyranose  (cytosol)
   Genes: FNNBMCIH_04539

115. Fructoselysine phosphate deglycase (FRULYSDG)
   fructoselysine 6-phosphate(1-) + H2O <=> D-glucopyranose 6-phosphate(2-) + L-lysinium(1+)  (cytosol)
   Genes: GAP

116. trehalose-phosphatase (TRE6PP), EC 3.1.3.12
   H2O + alpha,alpha-trehalose 6-phosphate(2-) => phosphate + alpha,alpha-trehalose  (cytosol)
   Genes: FNNBMCIH_01960

117. alpha,alpha-trehalase (TREH), EC 3.2.1.28
   H2O + alpha,alpha-trehalose => 2 D-glucopyranose  (cytosol)
   Genes: FNNBMCIH_03723

118. UDPglucose 4-epimerase (UDPG4E), EC 5.1.3.2
   UDP-alpha-D-glucose(2-) <=> UDP-alpha-D-galactose(2-)  (cytosol)
   Genes: FNNBMCIH_00774

119. hexokinase (D-mannose:ATP) (HEX4), EC 2.7.1.1, 2.7.1.7
   ATP(4-) + D-mannopyranose => ADP(3-) + hydron + alpha-D-mannose 6-phosphate(2-)  (cytosol)

120. phosphomannomutase (PMANM), EC 5.4.2.8
   alpha-D-mannose 1-phosphate(2-) <=> alpha-D-mannose 6-phosphate(2-)  (cytosol)
   Genes: FNNBMCIH_05159

121. mannose 6-phosphate phosphatase (MN6PP)
   H2O + alpha-D-mannose 6-phosphate(2-) => D-mannopyranose + phosphate  (cytosol)
   Genes: FNNBMCIH_00852 or FNNBMCIH_01775 or FNNBMCIH_03933 or FNNBMCIH_04068

122. 2-dehydro-3-deoxygluconokinase (DDGLK), EC 2.7.1.178, 2.7.1.45
   2-dehydro-3-deoxy-D-gluconate + ATP(4-) => 2-dehydro-3-deoxy-6-phosphonato-D-gluconate(3-) + ADP(3-) + hydron  (cytosol)
   Genes: FNNBMCIH_03732

123. fructose-1-phosphate kinase (FRUK), EC 2.7.1.56
   ATP(4-) + beta-D-fructofuranose 1-phosphate(2-) => ADP(3-) + beta-D-fructofuranose 1,6-bisphosphate(4-) + hydron  (cytosol)
   Genes: FNNBMCIH_02213

124. L-fuculokinase (FCLK), EC 2.7.1.51
   ATP(4-) + L-fuculose => ADP(3-) + L-fuculose 1-phosphate(2-) + hydron  (cytosol)
   Genes: FNNBMCIH_02884

125. ribose 1-phosphokinase (R1PK)
   ATP(4-) + alpha-D-ribose 1-phosphate(2-) => ADP(3-) + hydron + alpha-D-ribose 1,5-bisphosphate(4-)  (cytosol)

126. ribose-1,5-bisphosphokinase (R15BPK), EC 2.7.4.23
   ATP(4-) + alpha-D-ribose 1,5-bisphosphate(4-) => ADP(3-) + 5-O-phosphonato-alpha-D-ribofuranosyl diphosphate(5-)  (cytosol)
   Genes: GAP

127. rhamnulokinase (RMK), EC 2.7.1.5
   ATP(4-) + L-rhamnulose => ADP(3-) + hydron + L-rhamnulose 1-phosphate(2-)  (cytosol)
   Genes: FNNBMCIH_04158

128. 6-deoxy-6-sulfofructose kinase (6D6SFK)
   ATP(4-) + 6-deoxy-6-sulfo-D-fructofuranose(1-) => ADP(3-) + hydron + 6-deoxy-6-sulfo-D-fructofuranose 1-phosphate(3-)  (cytosol)
   Genes: FNNBMCIH_04129

129. 6-deoxy-6-sulfofructose-1-phosphate aldolase (6D6SPA)
   6-deoxy-6-sulfo-D-fructofuranose 1-phosphate(3-) => glycerone phosphate(2-) + 3-sulfolactaldehyde(1-)  (cytosol)
   Genes: FNNBMCIH_04128

130. L-ribulokinase (L-ribulose) (RBK_L1), EC 2.7.1.16
   ATP(4-) + L-ribulose => ADP(3-) + hydron + L-ribulose 5-phosphate(2-)  (cytosol)
   Genes: GAP

131. N-acetyl-D-mannosamine kinase (AMANK), EC 2.7.1.60
   N-acetyl-D-mannosamine + ATP(4-) => N-acetyl-D-mannopyranosamine 6-phosphate(2-) + ADP(3-) + hydron  (cytosol)
   Genes: GAP

132. N-acetylmannosamine 6-phosphate epimerase (AMANAPEr), EC 5.1.3.9
   N-acetyl-D-mannopyranosamine 6-phosphate(2-) <=> N-acetyl-D-glucosamine 6-phosphate(2-)  (cytosol)
   Genes: FNNBMCIH_03392

133. N-acetylglucosamine-6-phosphate deacetylase (AGDC), EC 3.5.1.25
   N-acetyl-D-glucosamine 6-phosphate(2-) + H2O => acetate + alpha-D-glucosamine 6-phosphate(1-)  (cytosol)
   Genes: FNNBMCIH_00683

134. glucosamine-6-phosphate deaminase (G6PDA), EC 3.5.99.6
   alpha-D-glucosamine 6-phosphate(1-) + H2O => beta-D-fructofuranose 6-phosphate(2-) + ammonium  (cytosol)
   Genes: FNNBMCIH_00684

135. 2-dehydro-3-deoxygalactonokinase (DDGALK), EC 2.7.1.178, 2.7.1.58
   2-dehydro-3-deoxy-D-galactonate + ATP(4-) => 6-phosphonato-2-dehydro-3-deoxy-D-galactate(3-) + ADP(3-) + hydron  (cytosol)
   Genes: GAP

136. Fructoselysine Kinase (FRULYSK)
   ATP(4-) + fructosyllysine(1+) => ADP(3-) + fructoselysine 6-phosphate(1-) + hydron  (cytosol)
   Genes: GAP

137. Allose kinase (ALLK), EC 2.7.1.55
   aldehydo-D-allose + ATP(4-) => ADP(3-) + D-allose 6-phosphate(2-) + hydron  (cytosol)
   Genes: GAP

138. Allose 6-phosphate isomerase (ALLPI), EC 5.3.1.6
   D-allose 6-phosphate(2-) <=> D-psicose 6-phosphate(2-)  (cytosol)
   Genes: GAP

139. L-xylulokinase (XYLK2), EC 2.7.1.53
   ATP(4-) + L-xylulose => ADP(3-) + hydron + L-xylulose 5-phosphate(2-)  (cytosol)
   Genes: GAP

140. ?-D-ribose 1-methylphosphonate 5-triphosphate synthase (ARMEPNS)
   ATP(4-) + methylphosphonate(1-) => adenine + alpha-D-ribose 1-methylphosphonate 5-triphosphate(5-)  (cytosol)
   Genes: GAP

141. RPnTP hydrolase (RPNTPH)
   H2O + alpha-D-ribose 1-methylphosphonate 5-triphosphate(5-) => hydron + diphosphate(3-) + alpha-D-ribose 1-methylphosphonate 5-phosphate(3-)  (cytosol)
   Genes: FNNBMCIH_04381

142. carbon-phosphorous lyase (CPL)
   alpha-D-ribose 1-methylphosphonate 5-phosphate(3-) => methane + 5-phosphonato-alpha-D-ribose cyclic-1,2-phosphate(3-)  (cytosol)
   Genes: FNNBMCIH_04384

143. 5-phospho-?-D-ribosyl 1,2-cyclic phosphate phosphodiesterase (PRCPD)
   H2O + 5-phosphonato-alpha-D-ribose cyclic-1,2-phosphate(3-) => hydron + alpha-D-ribose 1,5-bisphosphate(4-)  (cytosol)
   Genes: FNNBMCIH_04379

144. arabinose-5-phosphate isomerase (A5PISO), EC 5.3.1.13
   D-ribulose 5-phosphate(2-) <=> aldehydo-D-arabinose 5-phosphate(2-)  (cytosol)
   Genes: FNNBMCIH_02776

145. L-rhamnose isomerase (RMI), EC 5.3.1.14
   L-rhamnopyranose <=> L-rhamnulose  (cytosol)
   Genes: FNNBMCIH_04157

146. L(+)-tartrate dehydratase (TARTD), EC 4.2.1.32
   L-tartrate(2-) => H2O + oxaloacetate(2-)  (cytosol)
   Genes: FNNBMCIH_03215 and FNNBMCIH_03214

147. D-mannonate hydrolyase (MNNH), EC 4.2.1.8
   D-mannonate => 2-dehydro-3-deoxy-D-gluconate + H2O  (cytosol)
   Genes: FNNBMCIH_04587

148. altronate hydrolase (ALTRH), EC 4.2.1.7
   D-altronate => 2-dehydro-3-deoxy-D-gluconate + H2O  (cytosol)
   Genes: FNNBMCIH_03250

149. b-galactosidase (LACZ), EC 3.2.1.108, 3.2.1.23
   H2O + lactose => alpha-D-galactose + D-glucopyranose  (cytosol)
   Genes: FNNBMCIH_00348

150. xylose isomerase (XYLI1), EC 5.3.1.5
   D-xylopyranose <=> D-xylulose  (cytosol)
   Genes: FNNBMCIH_03787

151. Phosphoglycolate phosphatase (PGLYCP), EC 3.1.3.18
   2-phosphonatoglycolate(3-) + H2O => glycolate + phosphate  (cytosol)
   Genes: FNNBMCIH_03569

152. Glycolate oxidase (GLYCTO2)
   glycolate + ubiquinone-8 => glyoxylate + ubiquinol-8  (cytosol)
   Genes: FNNBMCIH_03122 and FNNBMCIH_03121 and FNNBMCIH_03119

153. Glycolate oxidase (GLYCTO3)
   glycolate + menaquinone-8 => glyoxylate + menaquinol-8  (cytosol)
   Genes: FNNBMCIH_03122 and FNNBMCIH_03121 and FNNBMCIH_03119

154. Glycolate oxidase (GLYCTO4)
   2-demethylmenaquinone-8 + glycolate => 2-demethylmenaquinol-8 + glyoxylate  (cytosol)
   Genes: FNNBMCIH_03122 and FNNBMCIH_03121 and FNNBMCIH_03119

155. adenosine hydrolase (ADNUC), EC 3.2.2.1, 3.2.2.7, 3.2.2.8
   adenosine + H2O => adenine + D-ribofuranose  (cytosol)
   Genes: FNNBMCIH_00049

156. L-arabinose isomerase (ARAI), EC 5.3.1.4, 5.3.1.5
   aldehydo-L-arabinose <=> L-ribulose  (cytosol)
   Genes: FNNBMCIH_00087

157. L-fucose isomerase (FCI), EC 5.3.1.3
   alpha-L-fucose <=> L-fuculose  (cytosol)
   Genes: FNNBMCIH_02883

158. 2-O-alpha-mannosyl-6-phosphate-D-glycerate hydrolase (MANPGH), EC 3.2.1.170
   H2O + 2-O-(6-phospho-alpha-D-mannosyl)-D-glycerate => D-glycerate + alpha-D-mannose 6-phosphate(2-)  (cytosol)
   Genes: FNNBMCIH_00744

159. N-acetylmuramate 6-phosphate hydrolase (ACM6PH), EC 4.2.1.126
   N-acetyl-beta-muramate 6-phosphate + H2O => N-acetyl-D-glucosamine 6-phosphate(2-) + (R)-lactate  (cytosol)
   Genes: FNNBMCIH_02483

160. Cytidine hydrolase (CYTDH), EC 3.2.2.3, 3.2.2.8
   cytidine + H2O => cytosine + D-ribofuranose  (cytosol)
   Genes: FNNBMCIH_02207 or FNNBMCIH_00659 or FNNBMCIH_00049

161. Taurine dioxygenase (TAUDO), EC 1.14.11.17
   2-oxoglutarate(2-) + dioxygen + taurine => ammonioacetaldehyde + CO2 + hydron + sulfite + succinate(2-)  (cytosol)
   Genes: FNNBMCIH_00371

162. phosphopentomutase 2 (deoxyribose) (PPM2), EC 5.4.2.7
   2-deoxy-alpha-D-ribose 1-phosphate(2-) <=> 2-deoxy-D-ribofuranose 5-phosphate(2-)  (cytosol)
   Genes: FNNBMCIH_04639

163. deoxyribose-phosphate aldolase (DRPA), EC 4.1.2.4
   2-deoxy-D-ribofuranose 5-phosphate(2-) => acetaldehyde + glyceraldehyde 3-phosphate(2-)  (cytosol)
   Genes: FNNBMCIH_04637

164. N-Acetylneuraminate lyase (ACNML), EC 4.1.3.3
   N-acetyl-beta-neuraminate => N-acetyl-D-mannosamine + pyruvate  (cytosol)
   Genes: FNNBMCIH_03395

165. glucarate dehydratase (GLCRD), EC 4.2.1.40
   D-glucarate(2-) => 5-dehydro-4-deoxy-D-glucarate(2-) + H2O  (cytosol)
   Genes: FNNBMCIH_02869 or FNNBMCIH_02868

166. 5-dehydro-4-deoxyglucarate aldolase (GLCRAL), EC 4.1.2.20
   5-dehydro-4-deoxy-D-glucarate(2-) => 2-hydroxy-3-oxopropanoate + pyruvate  (cytosol)
   Genes: FNNBMCIH_03286

167. hydroxypyruvate isomerase (HPYRI), EC 5.3.1.22
   3-hydroxypyruvate <=> 2-hydroxy-3-oxopropanoate  (cytosol)
   Genes: FNNBMCIH_00524

168. Arbutin 6-phosphate glucohydrolase (AB6PGH), EC 3.2.1.86
   arbutin 6-phosphate(2-) + H2O => D-glucopyranose 6-phosphate(2-) + hydroquinone  (cytosol)
   Genes: FNNBMCIH_03003 or FNNBMCIH_03961 or FNNBMCIH_02794

169. Phytase (periplasm) (PHYTSpp)
   6 H2O + myo-inositol hexakisphosphate(12-) => myo-inositol + 6 phosphate  (periplasm)
   Genes: FNNBMCIH_01028

170. alpha,alpha-trehalase (periplasm) (TREHpp), EC 3.2.1.28
   H2O + alpha,alpha-trehalose => 2 D-glucopyranose  (periplasm)
   Genes: FNNBMCIH_01237

171. Lyxose isomerase (LYXI), EC 5.3.1.-
   L-lyxopyranose => L-xylulose  (cytosol)
   Genes: FNNBMCIH_04157

172. aldose-1-epimerase (GALM2pp), EC 5.1.3.3
   beta-D-galactose => alpha-D-galactose  (periplasm)
   Genes: FNNBMCIH_00771

173. UDPgalactose pyrophosphohydrolase (UDPGALPpp), EC 3.6.1.45
   H2O + UDP-alpha-D-galactose(2-) => alpha-D-galactose 1-phosphate(2-) + 2 hydron + uridine 5'-monophosphate(2-)  (periplasm)
   Genes: FNNBMCIH_00495

174. D-galactose 1-phosphatase (GAL1PPpp), EC 3.1.3.94
   alpha-D-galactose 1-phosphate(2-) + H2O => alpha-D-galactose + phosphate  (periplasm)
   Genes: FNNBMCIH_01054

175. UDP-N-acetyl-D-glucosamine pyrophosphohydrolase (periplasm) (UACGAMPpp), EC 3.6.1.45
   H2O + UDP-N-acetyl-alpha-D-glucosamine(2-) => N-acetyl-alpha-D-glucosamine 1-phosphate(2-) + 2 hydron + uridine 5'-monophosphate(2-)  (periplasm)
   Genes: FNNBMCIH_00495

176. N-acetyl-D-glucosamine 1-phosphatase (periplasm) (ACGAM1PPpp), EC 3.1.3.10
   N-acetyl-alpha-D-glucosamine 1-phosphate(2-) + H2O => N-acetyl-D-glucosamine + phosphate  (periplasm)

177. UDP-N-acetyl-D-galactosamine pyrophosphohydrolase (periplasm) (UACGALPpp), EC 3.6.1.45
   H2O + UDP-N-acetyl-alpha-D-galactosamine(2-) => N-acetyl-alpha-D-galactosamine 1-phosphate(2-) + 2 hydron + uridine 5'-monophosphate(2-)  (periplasm)
   Genes: FNNBMCIH_00495

178. N-acetyl-D-galactosamine 1-phosphatase (periplasm) (ACGAL1PPpp), EC 3.1.3.10
   N-acetyl-alpha-D-galactosamine 1-phosphate(2-) + H2O => N-acetyl-alpha-D-galactosamine + phosphate  (periplasm)

179. UDP-D-glucuronate pyrophosphohydrolase (periplasm) (UGLCURPpp)
   H2O + UDP-alpha-D-glucuronate(3-) => 1-phosphonato-alpha-D-glucuronate(3-) + 2 hydron + uridine 5'-monophosphate(2-)  (periplasm)
   Genes: FNNBMCIH_00495

180. Glucuronate 1-phosphate phosphatase (periplasm) (GUR1PPpp)
   1-phosphonato-alpha-D-glucuronate(3-) + H2O => D-glucopyranuronate + phosphate  (periplasm)

181. b-galactosidase (LACZpp), EC 3.2.1.108, 3.2.1.23
   H2O + lactose => alpha-D-galactose + D-glucopyranose  (periplasm)
   Genes: FNNBMCIH_02173

182. L-fucose isomerase (ARABDI), EC 5.3.1.3
   D-arabinopyranose <=> D-ribulose  (cytosol)
   Genes: FNNBMCIH_02883

183. ribose 5-phosphate phosphatase (R5PPpp)
   H2O + D-ribofuranose 5-phosphate(2-) => phosphate + D-ribofuranose  (periplasm)
   Genes: FNNBMCIH_04337 or FNNBMCIH_00384

184. Uridine hydrolase (URIH), EC 3.2.2.3
   H2O + uridine => D-ribofuranose + uracil  (cytosol)
   Genes: FNNBMCIH_02207 or FNNBMCIH_00659 or FNNBMCIH_00049

185. galactarate dehydratase (GALCTD), EC 4.2.1.42
   galactarate(2-) => 5-dehydro-4-deoxy-D-glucarate(2-) + H2O  (cytosol)
   Genes: FNNBMCIH_03288

186. glycerol 2-phosphate phosphatase (periplasmic) (G2PPpp), EC 3.1.3.19
   glycerol 2-phosphate(2-) + H2O => glycerol + phosphate  (periplasm)
   Genes: FNNBMCIH_04337 or FNNBMCIH_00384

187. UDPglucose pyrophosphohydrolase (UDPGPpp), EC 3.6.1.45, 3.6.1.8, 3.6.1.9
   H2O + UDP-alpha-D-glucose(2-) => D-glucopyranose 1-phosphate(2-) + 2 hydron + uridine 5'-monophosphate(2-)  (periplasm)
   Genes: FNNBMCIH_00495

188. galactonate dehydratase (GALCTND), EC 4.2.1.140, 4.2.1.6
   D-galactonate => 2-dehydro-3-deoxy-D-galactonate + H2O  (cytosol)
   Genes: FNNBMCIH_03929

189. 2-deoxyglucose-6-phosphatase (2DOXG6PP), EC 3.1.3.68
   2-deoxy-D-glucopyranose 6-phosphate(2-) + H2O => 2-deoxy-D-glucopyranose + phosphate  (cytosol)
   Genes: FNNBMCIH_04068 or FNNBMCIH_01775 or FNNBMCIH_00451

190. 6-phospho-beta-glucosidase (BGLA1)
   6-phosphonato-beta-D-glucosyl-(1->4)-D-glucose(2-) + H2O => D-glucopyranose 6-phosphate(2-) + D-glucopyranose  (cytosol)
   Genes: FNNBMCIH_01783 or FNNBMCIH_02794 or FNNBMCIH_03961

191. D(-)-tartrate dehydratase (DTARTD), EC 4.2.1.81
   D-tartrate(2-) => H2O + oxaloacetate(2-)  (cytosol)
   Genes: FNNBMCIH_04406

192. cyclic bis(3->5')diguanylate phosphodiesterase (CDGUNPD)
   c-di-GMP(2-) + H2O => pGpG(3-) + hydron  (cytosol)
   Genes: FNNBMCIH_02565 or FNNBMCIH_01542 or FNNBMCIH_03731 or FNNBMCIH_01346 or FNNBMCIH_00308

193. Phosphogluconate phosphatase (GNP)
   6-phosphonatooxy-D-gluconate + H2O => D-gluconate + phosphate  (cytosol)
   Genes: FNNBMCIH_03952 or FNNBMCIH_02756

194. 2-hydroxyethyldisulfide reductase (2HESR)
   2,2'-dithiodiethanol + 2 glutathionate(1-) => glutathione disulfide(2-) + 2 mercaptoethanol  (cytosol)
   Genes: FNNBMCIH_03139 or FNNBMCIH_02359

195. phenylhydantoinase (PHDA)
   D-5-phenylhydantoin + H2O => N-carbamoyl-D-phenylglycine  (cytosol)
   Genes: FNNBMCIH_02973

196. hydroxyphenylacetyl-CoA thioesterase (HPACOAT)
   3,4-dihydroxyphenylacetyl-CoA(4-) + H2O => (3,4-dihydroxyphenyl)acetate + coenzyme A(4-) + hydron  (cytosol)
   Genes: FNNBMCIH_01441

197. chito-oligosaccharide mono-deacetylase (DC6PDA)
   diacetylchitobiose-6'-phosphate(2-) + H2O => acetate + N'-monoacetylchitobiose-6'-phosphate(1-)  (cytosol)
   Genes: FNNBMCIH_01782

198. monoacetylchitobiose-6-phosphate hydrolase (MC6PH)
   H2O + N'-monoacetylchitobiose-6'-phosphate(1-) => N-acetyl-D-glucosamine 6-phosphate(2-) + 2-ammonio-2-deoxy-D-glucopyranose  (cytosol)
   Genes: FNNBMCIH_01783

199. erythrose-4-phosphate phosphatase (E4PP)
   D-erythrose 4-phosphate(2-) + H2O => D-erythrose + phosphate  (cytosol)
   Genes: FNNBMCIH_00852 or FNNBMCIH_02756 or FNNBMCIH_04068 or FNNBMCIH_01775

200. 3-phosphohydroxypyruvate phosphatase (HPYRP)
   3-phosphonatooxypyruvate(3-) + H2O => 3-hydroxypyruvate + phosphate  (cytosol)
   Genes: FNNBMCIH_01862

201. sulfoquinovosidase (SQGH)
   H2O + 3-(alpha-D-6-sulfoquinovosyl)-sn-glycerol(1-) => glycerol + 6-sulfo-alpha-D-quinovose(1-)  (cytosol)
   Genes: FNNBMCIH_04124

202. sulfoquinovose isomerase (SQVOSI)
   6-sulfo-alpha-D-quinovose(1-) => 6-deoxy-6-sulfo-D-fructofuranose(1-)  (cytosol)
   Genes: FNNBMCIH_04127

203. D-fructose 1-phosphate phosphatase (F1PP)
   beta-D-fructofuranose 1-phosphate(2-) + H2O => beta-D-fructofuranose + phosphate  (cytosol)
   Genes: FNNBMCIH_02756 or FNNBMCIH_00852 or FNNBMCIH_03933

204. fructoselysine 3-epimerase (FRULYSE)
   psicosyllysine(1+) <=> fructosyllysine(1+)  (cytosol)
   Genes: GAP

205. D-xylonate dehydratase (DXYLTD)
   D-xylonate <=> 2-dehydro-3-deoxy-D-arabinonate + H2O  (cytosol)
   Genes: GAP

206. glycerol-2-phosphate phosphatase (G2PP), EC 3.1.3.19
   glycerol 2-phosphate(2-) + H2O => glycerol + phosphate  (cytosol)
   Genes: GAP

207. Ribulose-5-Phosphate Phosphatase (RU5PP)
   H2O + D-ribulose 5-phosphate(2-) => phosphate + D-ribulose  (cytosol)
   Genes: GAP

208. L-rhamnonate dehydratase (RHMND)
   L-rhamnonate <=> H2O + 2-dehydro-3-deoxy-L-rhamnonate  (cytosol)
   Genes: GAP

Genes: FNNBMCIH_01645, FNNBMCIH_03786, FNNBMCIH_03997, FNNBMCIH_04203, FNNBMCIH_04639, FNNBMCIH_02776, FNNBMCIH_03122, FNNBMCIH_03121, FNNBMCIH_03119, FNNBMCIH_00684, FNNBMCIH_03809, FNNBMCIH_03161, FNNBMCIH_03153, FNNBMCIH_00513, FNNBMCIH_04565, FNNBMCIH_04157, FNNBMCIH_00086, FNNBMCIH_04491, FNNBMCIH_04804, FNNBMCIH_03215, FNNBMCIH_03214, FNNBMCIH_03286, FNNBMCIH_00773, FNNBMCIH_04587, FNNBMCIH_03250, FNNBMCIH_03251, FNNBMCIH_03732, FNNBMCIH_03787, FNNBMCIH_05159, FNNBMCIH_00774, FNNBMCIH_00348, FNNBMCIH_04539, FNNBMCIH_00852, FNNBMCIH_00681, FNNBMCIH_02619, FNNBMCIH_02614, FNNBMCIH_02616, FNNBMCIH_02615, FNNBMCIH_02618, FNNBMCIH_00397, FNNBMCIH_02880, FNNBMCIH_01531, FNNBMCIH_01286, FNNBMCIH_04156, FNNBMCIH_02772, FNNBMCIH_02136, FNNBMCIH_02275, FNNBMCIH_02274, FNNBMCIH_01740, FNNBMCIH_03293, FNNBMCIH_03300, FNNBMCIH_02140, FNNBMCIH_02141, FNNBMCIH_01580, FNNBMCIH_03569, FNNBMCIH_03771, FNNBMCIH_01240, FNNBMCIH_01238, FNNBMCIH_02467, FNNBMCIH_02466, FNNBMCIH_01239, FNNBMCIH_00049, FNNBMCIH_01085, FNNBMCIH_00683, FNNBMCIH_02756, FNNBMCIH_02213, FNNBMCIH_04803, FNNBMCIH_03797, FNNBMCIH_01960, FNNBMCIH_03162, FNNBMCIH_00087, FNNBMCIH_03819, FNNBMCIH_03835, FNNBMCIH_02883, FNNBMCIH_02884, FNNBMCIH_02820, FNNBMCIH_02881, FNNBMCIH_00337, FNNBMCIH_00354, FNNBMCIH_00356, FNNBMCIH_00351, FNNBMCIH_03027, FNNBMCIH_00352, FNNBMCIH_00330, FNNBMCIH_00353, FNNBMCIH_02354, FNNBMCIH_00744, FNNBMCIH_00532, FNNBMCIH_03392, FNNBMCIH_02483, FNNBMCIH_02207, FNNBMCIH_00659, FNNBMCIH_00333, FNNBMCIH_03277, FNNBMCIH_00371, FNNBMCIH_03395, FNNBMCIH_02869, FNNBMCIH_02868, FNNBMCIH_01457, FNNBMCIH_03003, FNNBMCIH_03961, FNNBMCIH_02794, FNNBMCIH_01445, FNNBMCIH_01028, FNNBMCIH_01959, FNNBMCIH_04637, FNNBMCIH_03723, FNNBMCIH_01237, FNNBMCIH_00465, FNNBMCIH_01848, FNNBMCIH_01364, FNNBMCIH_00771, FNNBMCIH_00495, FNNBMCIH_02173, FNNBMCIH_04337, FNNBMCIH_00384, FNNBMCIH_01775, FNNBMCIH_03933, FNNBMCIH_04068, FNNBMCIH_01054, FNNBMCIH_00323, FNNBMCIH_04158, FNNBMCIH_03288, FNNBMCIH_03026, FNNBMCIH_00335, FNNBMCIH_00772, FNNBMCIH_03929, FNNBMCIH_00524, FNNBMCIH_00451, FNNBMCIH_00145, FNNBMCIH_00940, FNNBMCIH_00941, FNNBMCIH_02669, FNNBMCIH_03276, FNNBMCIH_01783, FNNBMCIH_04406, FNNBMCIH_02417, FNNBMCIH_04614, FNNBMCIH_02565, FNNBMCIH_01542, FNNBMCIH_03731, FNNBMCIH_01346, FNNBMCIH_00308, FNNBMCIH_01439, FNNBMCIH_01433, FNNBMCIH_01438, FNNBMCIH_01431, FNNBMCIH_03024, FNNBMCIH_03952, FNNBMCIH_04127, FNNBMCIH_04128, FNNBMCIH_03139, FNNBMCIH_02359, FNNBMCIH_01652, FNNBMCIH_02973, FNNBMCIH_01441, FNNBMCIH_03426, FNNBMCIH_01782, FNNBMCIH_01498, FNNBMCIH_02300, FNNBMCIH_02929, FNNBMCIH_04129, FNNBMCIH_04809, FNNBMCIH_04384, FNNBMCIH_03683, FNNBMCIH_01862, FNNBMCIH_04124, FNNBMCIH_04379, FNNBMCIH_02418, FNNBMCIH_01440, GAP, FNNBMCIH_01610, FNNBMCIH_04591, FNNBMCIH_01362, FNNBMCIH_04381